Exchange and demand reactions in an organism or community that the file does not name
Subsystem of GintestinalisAssemblageEP15 (maureencarey/paradigm), a genome-scale metabolic model of an organism or community that the file does not name. It holds 187 reactions.

Boundary reactions, extracellular, both ways: N-Acetyl-D-mannosamine; L-Asparagine; L-Aspartate; CO2; Coprogen; Copper; L-Cysteine; Dodecanoate (n-C12:0); Phosphoethanolamine KDO(2)-lipid (A); Iron (Fe3+); Fe(III)dicitrate; Ferrichrome; D-Glucosamine; Glycerol 3-phosphate; Hydrogen peroxide; Myo-Inositol; Isethionic acid; Potassium; Maltotriose; Sodium; (O16 antigen)x4 core oligosaccharide lipid A; Protoheme C34H30FeN4O4; Putrescine; D-Sorbitol; Taurine C2H7NO3S; L-Threonine; Tetradecanoate (n-C14:0); Zinc; N-Acetyl-D-glucosamine; N-Acetylmuramate; Acetate; H+; Aerobactin; N,N'-diacetylchitobiose; Citrate; Cold adapted KDO(2)-lipid (A); Core oligosaccharide lipid A diphosphate; L-Carnitine; Fe(III)hydroxamate; Enterochelin; Reduced glutathione; L-Isoleucine; L-Lysine; Magnesium; D-Mannitol; Manganese; Molybdate; Nitrate; Octadecenoate (n-C18:1); Ornithine; Phosphate; Sulfate; Trehalose; KDO(2)-lipid IV(A); H2O; Ergosterol; Hexadecanoate (n-C16:0); Hexadecenoate (n-C16:1); Octadecanoate (n-C18:0); Maltose; O2; L-Proline; Sulfite; Zymosterol; D-Fructose; D-Glucose; Ammonium; Sucrose; 3 Nitrotyramine; Spermidine; Choline sulfate; Bicarbonate; Thiosulfate; Calcium; L-Arginine; D-Galactose; D-Methionine; Fe2+; Taurocholic acid; L-Alanine; L-Glutamine; Glycine betaine; L-Leucine; D-Mannose; L-Valine; Nickel; Pullulan (n=1200 repeat units, alpha-1,4 and alph-1,6 bounds); Phosphatidylethanolamine (18:0/18:2(9Z,12Z)); Phosphatidylethanolamine (18:1(11Z)/18:2(9Z,12Z)); Phosphatidylethanolamine (18:1(11Z)/18:3(5Z,9Z,12Z)); Phosphatidylethanolamine (18:1(9Z)/18:1(9Z)); Phosphatidylethanolamine (18:1(9Z)/18:4(5Z,9Z,12Z,15Z)); Phosphatidylglycerophosphate (1-(11Z)-octadecenoyl,2-hexadecanoyl, 18:1(11Z)/16:0); R Acetoin; Cadmium; Crotonobetaine; ARSENOBETAINE C5H11AsO2; L-Methionine; Proline betaine; Decanoate (n-C10:0); L-Ascorbate; Galactitol; 2(alpha-D-Mannosyl)-D-glycerate; Butanesulfonate; Choline; D-Carnitine; (enterobacterial common antigen)x4 core oligosaccharide lipid A; Generic ferrioxamine-Fe-III; Hexanoate (n-C6:0); Core oligosaccharide lipid A; KDO(2)-lipid (A); Octanoate (n-C8:0); Tungstate; Fecosterol; Salmochelin-S4; 1' Phosphoethanolamin lipidIVa; Chromate; Starch n=1200 repeat units (300 repeat units amylose, 900 repeat units amylopectin, corresponds to potatoe starch); 1-Phosphatidyl-D-myo-inositol (1-(9Z)-octadecenoyl,2-hexadecanoyl, 18:1(9Z)/16:0); Phosphatidylethanolamine (18:0/18:1(9Z)); Phosphatidylethanolamine (18:1(9Z)/18:2(9Z,12Z)); Phosphatidylglycerol (1-(11Z)-octadecenoyl,2-hexadecanoyl, 18:1(11Z)/16:0); Phosphatidylglycerol (1-(9Z)-octadecenoyl,2-hexadecanoyl, 18:1(9Z)/16:0); Phosphatidylglycerophosphate (1-(9Z)-octadecenoyl,2-hexadecanoyl, 18:1(9Z)/16:0); Arbutin; Ferrichrome C24H38FeN9O11; Oxidized glutathione; Tetradecenoate (n-C14:1); 4-Amino-4-deoxy-L-arabinose modified core oligosaccharide lipid A; Episterol; Co2+; Phosphatidylethanolamine (18:0/18:3(5Z,9Z,12Z)); Phosphatidylethanolamine (18:0/18:4(5Z,9Z,12Z,15Z)); Phosphatidylethanolamine (18:1(11Z)/18:1(9Z)); Phosphatidylethanolamine (18:1(11Z)/18:4(5Z,9Z,12Z,15Z)); Phosphatidylethanolamine (18:2(9Z,12Z)/18:3(5Z,9Z,12Z)); Lanosterol; Chitobiose; 1-Phosphatidyl-D-myo-inositol (1-(11Z)-octadecenoyl,2-hexadecanoyl, 18:1(11Z)/16:0); Phosphatidylethanolamine (18:1(9Z)/18:3(5Z,9Z,12Z)); protein; Tyrosyl-Phenylalanyl-Tyrosine; Histidyl-Tryptophanyl-Histidine; Phenylalanyl-Phenylalaninyl-Asparagine; Beta-1,3/1,4-glucan (Barley, n=1500, Glc beta1->3,4 Glc); Phenylalanyl-Leucyl-Histidine; ADPribose.

Boundary reactions, periplasm, both ways: Phosphatidylglycerol (dihexadec-9-enoyl, n-C16:1); Phosphatidylglycerophosphate (dihexadecanoyl, n-C16:0); Phosphatidylglycerophosphate (dioctadec-11-enoyl, n-C18:1); Phosphatidylserine (didodecanoyl, n-C12:0); Phosphatidylserine (dihexadecanoyl, n-C16:0); Phosphatidylserine (ditetradec-7-enoyl, n-C14:1); Phosphatidylserine (dihexadec-9-enoyl, n-C16:1); 1,2-didodecanoyl-sn-glycerol 3-phosphate; 1,2-dioctadecanoyl-sn-glycerol 3-phosphate; 1,2-dioctadec-11-enoyl-sn-glycerol 3-phosphate; Phosphatidylethanolamine (didodecanoyl, n-C12:0); Phosphatidylethanolamine (dioctadecanoyl, n-C18:0); Phosphatidylethanolamine (dioctadec-11-enoyl, n-C18:1); Phosphatidylglycerol (ditetradec-7-enoyl, n-C14:1); Phosphatidylglycerol (dioctadecanoyl, n-C18:0); Phosphatidylglycerophosphate (ditetradecanoyl, n-C14:0); 1,2-ditetradec-7-enoyl-sn-glycerol 3-phosphate; 4 Hydroxy 3 Nitro Phenylacetaldehyde; 1,2-ditetradecanoyl-sn-glycerol 3-phosphate; 1,2-dihexadecanoyl-sn-glycerol 3-phosphate; Periplasmic lipid A binding protein; 1' Phosphoethanolamin lipidIVa; Phosphatidylethanolamine (ditetradecanoyl, n-C14:0); Phosphatidylethanolamine (dihexadecanoyl, n-C16:0); Phosphatidylglycerol (dihexadecanoyl, n-C16:0); Phosphatidylethanolamine (dihexadec-9enoyl, n-C16:1); Phosphatidylglycerophosphate (didodecanoyl, n-C12:0); Phosphatidylglycerol (didodecanoyl, n-C12:0); Phosphatidylglycerophosphate (ditetradec-7-enoyl, n-C14:1); Phosphatidylglycerol (ditetradecanoyl, n-C14:0); Phosphatidylglycerol (dioctadec-11-enoyl, n-C18:1); Heptosyl-glucosyl-heptosyl-heptosyl-kdo2-lipidA; Phosphatidylglycerophosphate (dihexadec-9-enoyl, n-C16:1); Heptosyl-glucosyl-heptosyl-heptosyl-kdo2-lipidA (glucosediamine); Phosphatidylglycerophosphate (dioctadecanoyl, n-C18:0); Phosphatidylserine (dioctadec-11-enoyl, n-C18:1); Phosphatidylserine (ditetradecanoyl, n-C14:0); 1,2-dihexadec-9-enoyl-sn-glycerol 3-phosphate; Phosphatidylserine (dioctadecanoyl, n-C18:0); Phosphatidylethanolamine (ditetradec-7-enoyl, n-C14:1).